AGORA2 Salmonella enterica subsp enterica serovar Enteritidis str 629164 26: Pyrimidine synthesis
Organism: Salmonella enterica subsp enterica serovar Enteritidis str 629164 26
23 reactions and 17 genes.

reaction | equation | compartment | EC | gene rule | PMID
CBPS: Carbamoyl-Phosphate Synthase (Glutamine-Hydrolysing) | 2 ATP + L-glutamine + H2O + Bicarbonate => 2 ADP + Carbamoyl phosphate + L-glutamate + 2 H+ + phosphate | cytosol | 6.3.5.5 | 910416.3.1994_1.peg or 910416.3.1995_4.peg | -
ASPCT: aspartate carbamoyltransferase | L-aspartate + Carbamoyl phosphate => N-Carbamoyl-L-aspartate + H+ + phosphate | cytosol | 2.1.3.2 | 910416.3.1432_5.peg | -
DHORTS: Dihydroorotase | (S)-dihydroorotate + H2O <=> N-Carbamoyl-L-aspartate + H+ | cytosol | 3.5.2.3 | 910416.3.869_6.peg | -
CTPS2: CTP Synthase (Glutamine) | ATP + L-glutamine + H2O + UTP => ADP + CTP + L-glutamate + 2 H+ + phosphate | cytosol | 6.3.4.2 | 910416.3.4171_19.peg | -
DHORD2: dihydoorotic acid dehydrogenase (quinone8) | (S)-dihydroorotate + Ubiquinone-8 => Orotate + Ubiquinol-8 | cytosol | 1.3.5.2 | 910416.3.2724_12.peg | -
OROTPT: Orotidine-5-phosphate pyrophosphate phosphoribosyltransferase | Orotate + 5-Phospho-alpha-D-ribose 1-diphosphate => Orotidine 5-phosphate + Diphosphate | cytosol | 2.4.2.10 | 910416.3.3952_13.peg | -
OMPDC: Orotidine-5-Phosphate Decarboxylase | H+ + Orotidine 5-phosphate => CO2 + UMP | cytosol | 4.1.1.23 | 910416.3.2294_14.peg | -
DHORD5: dihydroorotic acid (menaquinone-8) | (S)-dihydroorotate + Menaquinone 8 => Menaquinol 8 + Orotate | cytosol | 1.3.5.2 | 910416.3.2724_12.peg | -
URIK1: Uridine Kinase (ATP:Uridine) | ATP + Uridine => ADP + H+ + UMP | cytosol | 2.7.1.213, 2.7.1.48 | SEEE6426_RS37615 | -
URIK10: cytidine kinase (dCTP:Cytidine) | Cytidine + dCTP => CMP + dCDP + H+ | cytosol | 2.7.1.48 | SEEE6426_RS37615 | -
URIK11: cytidine kinase (dUTP:Cytidine) | Cytidine + dUTP => CMP + dUDP + H+ | cytosol | 2.7.1.48 | SEEE6426_RS37615 | -
URIK12: cytidine kinase (dATP:Cytidine) | Cytidine + dATP => CMP + dADP + H+ | cytosol | 2.7.1.48 | SEEE6426_RS37615 | -
URIK13: cytidine kinase (dGTP:Cytidine) | Cytidine + dGTP => CMP + dGDP + H+ | cytosol | 2.7.1.48 | SEEE6426_RS37615 | -
URIK14: cytidine kinase (dTTP:Cytidine) | Cytidine + dTTP => CMP + dTDP + H+ | cytosol | 2.7.1.48 | SEEE6426_RS37615 | -
URIK2: uridine kinase (GTP:Uridine) | GTP + Uridine => GDP + H+ + UMP | cytosol | 2.7.1.48 | SEEE6426_RS37615 | -
URIK3: uridine kinase (ITP:Uridine) | ITP(3-) + Uridine => H+ + IDP(3-) + UMP | cytosol | 2.7.1.48 | SEEE6426_RS37615 | -
URIK4: uridine kinase (UTP:Uridine) | Uridine + UTP => H+ + UDP + UMP | cytosol | 2.7.1.48 | SEEE6426_RS37615 | -
URIK5: uridine kinase (dCTP:Uridine) | dCTP + Uridine => dCDP + H+ + UMP | cytosol | 2.7.1.48 | SEEE6426_RS37615 | -
URIK6: uridine kinase (dUTP:Uridine) | dUTP + Uridine => dUDP + H+ + UMP | cytosol | 2.7.1.48 | SEEE6426_RS37615 | -
URIK7: uridine kinase (dATP:Uridine) | dATP + Uridine => dADP + H+ + UMP | cytosol | 2.7.1.48 | SEEE6426_RS37615 | -
URIK8: uridine kinase (dGTP:Uridine) | dGTP + Uridine => dGDP + H+ + UMP | cytosol | 2.7.1.48 | SEEE6426_RS37615 | -
URIK9: uridine kinase (dTTP:Uridine) | dTTP + Uridine => dTDP + H+ + UMP | cytosol | 2.7.1.48 | SEEE6426_RS37615 | -
YUMPS: yUMP synthetase | alpha-D-Ribose 5-phosphate + uracil <=> H2O + Pseudouridine 5-phosphate | cytosol | 4.2.1.70 | (SEEE6426_RS44510 and SEEE6426_RS24305) or (SEEE6426_RS34140 and SEEE6426_RS38090 and SEEE6426_RS27850 and SEEE6426_RS27595 and SEEE6426_RS31125 and SEEE6426_RS32550) | -